One subsystem of Enterobacter-Hormaechei (paromita98/RECONSTRUCTION-OF-GENOME-SCALE-METABOLIC-MODEL), a genome-scale metabolic model of Enterobacter hormaechei: 11 reactions and 12 genes.

1. pyruvate:NAD+ 2-oxidoreductase (CoA-acetylating), EC 1.2.4.1
   Pyruvate + NAD + CoA → CO2 + NADH + Acetyl-CoA  (cytosol)
   Genes: NZ_CP035385_1_1326563_1327780 or NZ_CP035385_1_751125_753785 or NZ_CP035385_1_754424_755695 or NZ_CP035385_1_755874_757295

2. acetyl-CoA:enzyme N6-(dihydrolipoyl)lysine S-acetyltransferase, EC 2.3.1.12
   Acetyl-CoA + Dihydrolipoamide ⇌ CoA + S-Acetyldihydrolipoamide  (cytosol)
   Genes: NZ_CP035385_1_1326563_1327780 or NZ_CP035385_1_754424_755695

3. 2-(alpha-Hydroxyethyl)thiamine diphosphate:lipoamide, EC 1.2.4.1
   2-Hydroxyethyl-ThPP + Lipoamide ⇌ TPP + S-Acetyldihydrolipoamide  (cytosol)
   Genes: NZ_CP035385_1_751125_753785

4. pyruvate:thiamin diphosphate acetaldehydetransferase (decarboxylating), EC 1.2.4.1
   H+ + Pyruvate + TPP → CO2 + 2-Hydroxyethyl-ThPP  (cytosol)
   Genes: ((NZ_CP035385_1_1179922_1181541 or NZ_CP035385_1_31207_32892 or NZ_CP035385_1_4676191_4674560 or NZ_CP035385_1_711461_713182) and NZ_CP035385_1_713187_713675) or NZ_CP035385_1_3354015_3352360

5. glycine synthase, EC 1.4.4.2
   NAD + Glycine + Tetrahydrofolate → CO2 + NH3 + NADH + 5-10-Methylenetetrahydrofolate  (cytosol)
   Genes: NZ_CP035385_1_3848056_3846965 or NZ_CP035385_1_755874_757295

6. Dihydrolipoamide:NAD+ oxidoreductase, EC 1.8.1.4, 1.6.4.3
   NAD + Dihydrolipoamide ⇌ H+ + NADH + Lipoamide  (cytosol)
   Genes: NZ_CP035385_1_755874_757295

7. pyruvate:[dihydrolipoyllysine-residue acetyltransferase]-lipoyllysine 2-oxidoreductase (decarboxylating, acceptor-acetylating), EC 1.2.4.1
   H+ + Pyruvate + Lipoamide → CO2 + S-Acetyldihydrolipoamide  (cytosol)
   Genes: NZ_CP035385_1_751125_753785

8. 2-oxoadipate dehydrogenase complex, EC 1.2.4.2
   H+ + NAD + CoA + 2-Oxoadipate → CO2 + NADH + Glutaryl-CoA  (cytosol)
   Genes: NZ_CP035385_1_1323735_1326539 or NZ_CP035385_1_1326563_1327780 or NZ_CP035385_1_755874_757295

9. dihydrolipoylprotein:NAD+ oxidoreductase, EC 1.8.1.4, 1.6.4.3
   NAD + Dihydrolipolprotein ⇌ H+ + NADH + Lipoylprotein  (cytosol)
   Genes: NZ_CP035385_1_755874_757295

10. 2-Oxoglutarate dehydrogenase complex, EC 1.2.4.2
   NAD + 2-Oxoglutarate + CoA → CO2 + NADH + Succinyl-CoA  (cytosol)
   Genes: NZ_CP035385_1_1323735_1326539 or NZ_CP035385_1_1326563_1327780 or NZ_CP035385_1_755874_757295

11. enzyme N6-(dihydrolipoyl)lysine:NAD+ oxidoreductase, EC 1.8.1.4, 1.6.4.3
   NAD + Dihydrolipoamide-E ⇌ H+ + NADH + Enzyme N6-(lipoyl)lysine  (cytosol)
   Genes: NZ_CP035385_1_755874_757295

Genes: NZ_CP035385_1_1179922_1181541, NZ_CP035385_1_31207_32892, NZ_CP035385_1_4676191_4674560, NZ_CP035385_1_711461_713182, NZ_CP035385_1_713187_713675, NZ_CP035385_1_3354015_3352360, NZ_CP035385_1_1326563_1327780, NZ_CP035385_1_751125_753785, NZ_CP035385_1_754424_755695, NZ_CP035385_1_755874_757295, NZ_CP035385_1_3848056_3846965, NZ_CP035385_1_1323735_1326539

Subsystem: pyruvate decarboxylation to acetyl CoA